One subsystem of GCA_000024265.1 (dienerlab/2026_strain_course), a genome-scale metabolic model of an organism or community that the file does not name: 16 reactions and 6 genes.

reaction | equation | compartment | EC | gene rule | PMID
acetyl-CoA:phosphate acetyltransferase | Phosphate + Acetyl-CoA <-> CoA + Acetylphosphate | cytosol | 2.3.1.8 | CP001726_1_1724 | -
ATP:acetate phosphotransferase | ATP + Acetate <-> ADP + Acetylphosphate | cytosol | 2.7.2.1 | CP001726_1_1725 | -
(S)-malate:NAD+ oxidoreductase | NAD + L-Malate <-> H+ + NADH + Oxaloacetate | cytosol | 1.1.1.37 | CP001726_1_1138 | -
(S)-Lactate:NAD+ oxidoreductase | NAD + L-Lactate <-> H+ + Pyruvate + NADH | cytosol | 1.1.1.27 | CP001726_1_2249 | -
(S)-malate hydro-lyase (fumarate-forming) | L-Malate <-> H2O + Fumarate | cytosol | 4.2.1.2 | - | -
fumarate reductase | Fumarate + Menaquinol 8 -> Succinate + Menaquinone 8 | cytosol | 1.3.5.1 | - | -
fumarate reductase complex (i.e. FRD, involved in anaerobic respiration, repressed in aerobic respiration) | Succinate + Ubiquinone-8 -> Fumarate + Ubiquinol-8 | cytosol | 1.3.5.1 | - | -
fumarate reductase | Fumarate + 2-Demethylmenaquinol 8 -> Succinate + 2-Demethylmenaquinone 8 | cytosol | 1.3.5.1 | - | -
Succinic dehydrogenase | Succinate + Ubiquinone-6 -> Fumarate + Ubiquinol-6 | cytosol | 1.3.5.1 | - | -
fumarate reductase | Fumarate + Menaquinol6 -> Succinate + Menaquinone6 | cytosol | 1.3.5.1 | - | -
succinate dehydrogenase (menaquinol 7:0 proton) | Fumarate [cytosol] + mql7 [extracellular space] <-> Succinate [cytosol] + Menaquinone 7 [extracellular space] | several | 1.3.5.1 | - | -
succinate dehydrogenase (methylmenaquinol 7: 0proton) | Fumarate [cytosol] + methymenaquinol 7 [extracellular space] -> Succinate [cytosol] + methylmenaquinone 7 [extracellular space] | several | 1.3.5.1 | - | -
ATP:propanoate phosphotransferase | ATP + Propionate <-> ADP + Propionyl phosphate | cytosol | 2.7.2.15, 2.7.2.1 | CP001726_1_1725 | -
3-Mercaptolactate:NAD+ oxidoreductase | NAD + 3-Mercaptolactate <-> H+ + NADH + Mercaptopyruvate | cytosol | 1.1.1.27 | CP001726_1_2249 | -
3-(3,5-Diiodo-4-hydroxyphenyl)lactate:NAD+ oxidoreductase | NAD + 3-(3,5-Diiodo-4-hydroxyphenyl)lactate <-> H+ + NADH + 3,5-Diiodo-4-hydroxyphenylpyruvate | cytosol | 1.1.1.37 | CP001726_1_1138 | -
methylmalonyl-CoA carboxy-lyase | H+ + L-methylmalonyl-CoA -> CO2 + Propionyl-CoA | cytosol | 4.1.1.9 | CP001726_1_1815 or CP001726_1_1982 | -

Genes: CP001726_1_1724, CP001726_1_1725, CP001726_1_1138, CP001726_1_2249, CP001726_1_1815, CP001726_1_1982

Subsystem: (S)-lactate fermentation to propanoate, acetate and hydrogen